Cardiolipin Biosynthesis CL(18:1(9Z)/20:3(11Z,14Z,17Z)/16:0/20:4(5Z,8Z,11Z,14Z)) (SMP0292801)

Organism: Mus musculus
Category: Metabolite Pathway / Metabolic

Reactions among these elements:
1. Dihydroxyacetone phosphate + NADH => Glycerol 3-phosphate + NAD; catalysed by Glycerol-3-phosphate dehydrogenase [NAD(+)], cytoplasmic (Gpd1)
2. Oleoyl-CoA + Glycerol 3-phosphate => Coenzyme A + LysoPA(18:1(9Z)/0:0); catalysed by Glycerol-3-phosphate acyltransferase (Gpam), glycerol-3-phosphate acyltransferase

Proteins:
Glycerol-3-phosphate dehydrogenase [NAD(+)], cytoplasmic (Gpd1, P13707); Glycerol-3-phosphate dehydrogenase [NAD(+)], cytoplasmic (Gpd1, Q5DTS5); 1-Acyl-sn-glycerol-3-phosphate acyltransferase epsilon (Agpat5, Q9D1E8); 1-acyl-sn-glycerol-3-phosphate acyltransferase epsilon (Agpat5, Q8CGN6); Phosphatidate cytidylyltransferase 2 (Cds2, Q99L43); Phosphatidate cytidylyltransferase 2 (Cds2, Q6NSU1); CDP-diacylglycerol--glycerol-3-phosphate 3-phosphatidyltransferase, mitochondrial (Pgs1, Q8BHF7); CDP-diacylglycerol--glycerol-3-phosphate 3-phosphatidyltransferase, mitochondrial (Pgs1, Q8R4R7); Phosphatidylglycerophosphatase and protein-tyrosine phosphatase 1 (Ptpmt1, Q66GT5); Phosphatidylglycerophosphatase and protein-tyrosine phosphatase 1 (Ptpmt1, Q9D622); Glycerol-3-phosphate acyltransferase; Cardiolipin synthase

Genes in the diagram:
Gpam, Crls1

Metabolites:
CDP-DG(16:0/20:4(5Z,8Z,11Z,14Z)); Coenzyme A; Cytidine monophosphate; Cytidine triphosphate; Dihydroxyacetone phosphate; Eicosatrienoyl-CoA; Glycerol 3-phosphate; Hydrogen Ion; LysoPA(18:1(9Z)/0:0); NAD; NADH; Oleoyl-CoA; PG(16:0/16:0); Phosphate; Pyrophosphate; Water

Summary:
Cardiolipin (CL) is an important component of the inner mitochondrial membrane where it constitutes about 20% of the total lipid composition. It is essential for the optimal function of numerous enzymes that are involved in mitochondrial energy metabolism (Wikipedia). Cardiolipin biosynthesis occurs mainly in the mitochondria, but there also exists an alternative synthesis route for CDP-diacylglycerol that takes place in the endoplasmic reticulum. This second route may supplement this pathway. All membrane-localized enzymes are coloured dark green in the image. First, dihydroxyacetone phosphate (or glycerone phosphate) from glycolysis is used by the cytosolic enzyme glycerol-3-phosphate dehydrogenase [NAD(+)] to synthesize sn-glycerol 3-phosphate. Second, the mitochondrial outer membrane enzyme glycerol-3-phosphate acyltransferase esterifies an acyl-group to the sn-1 position of sn-glycerol 3-phosphate to form 1-acyl-sn-glycerol 3-phosphate (lysophosphatidic acid or LPA). Third, the enzyme 1-acyl-sn-glycerol-3-phosphate acyltransferase converts LPA into phosphatidic acid (PA or 1,2-diacyl-sn-glycerol 3-phosphate) by esterifying an acyl-group to the sn-2 position of the glycerol backbone. PA is then transferred to the inner mitochondrial membrane to continue cardiolipin synthesis. Fourth, magnesium-dependent phosphatidate cytidylyltransferase catalyzes the conversion of PA into CDP-diacylglycerol. Fifth, CDP-diacylglycerol--glycerol-3-phosphate 3-phosphatidyltransferase synthesizes phosphatidylglycerophosphate (PGP). Sixth, phosphatidylglycerophosphatase and protein-tyrosine phosphatase dephosphorylates PGP to form phosphatidylglycerol (PG). Last, cardiolipin synthase catalyzes the synthesis of cardiolipin by transferring a phosphatidyl group from a second CDP-diacylglycerol to PG. It requires a divalent metal cation cofactor.

References:
PMID 3027100, PMID 3755721, PMID 3015943, PMID 1721057, PMID 16682971, PMID 16141072